Starch and sucrose metabolism - Microbacterium sp. BDGP8
KEGG pathway mibd00500
Organism: Microbacterium sp. BDGP8 (Prokaryotes > Bacteria > Actinomycetota > Microbacterium)
Derived from the reference map by orthology, which does not show that the pathway is active here.
Only part of this genome's gene assignments is listed here.
Class: Metabolism > Carbohydrate metabolism

Trehalose biosynthesis, D-glucose-1P => trehalose (module M00565, partly present)
1. D-Glucose 1-phosphate => ADP-glucose. ATP + D-Glucose 1-phosphate <=> Diphosphate + ADP-glucose (R00948, EC 2.7.7.27). Catalysed by glucose-1-phosphate adenylyltransferase: glgC (P6897_06435).
2. ADP-glucose => Amylose. Reaction R02421.
3. Amylose => Starch. Reaction R02110.
4. Starch => Maltodextrin. Reaction R11261.
5. Maltodextrin <=> 1-alpha-D-[(1->4)-alpha-D-Glucosyl](n-1)-alpha-D-glucopyranoside (R01824, EC 5.4.99.15). Catalysed by (1->4)-alpha-D-glucan 1-alpha-D-glucosylmutase: treY (P6897_14505).
6. 1-alpha-D-[(1->4)-alpha-D-Glucosyl](n-1)-alpha-D-glucopyranoside => alpha,alpha-Trehalose. 1-alpha-D-[(1->4)-alpha-D-Glucosyl](n-1)-alpha-D-glucopyranoside + H2O <=> alpha,alpha-Trehalose + Maltodextrin (R11256, EC 3.2.1.141). Catalysed by maltooligosyltrehalose trehalohydrolase: treZ (P6897_14500).

Further reactions
  D-Glucose 1-phosphate => UDP-glucose. UTP + D-Glucose 1-phosphate <=> Diphosphate + UDP-glucose (R00289, EC 2.7.7.9). Catalysed by UTP--glucose-1-phosphate uridylyltransferase: galU (P6897_09935).
  Starch => D-Glucose 1-phosphate. Starch + Orthophosphate <=> Amylose + D-Glucose 1-phosphate (R02111, EC 2.4.1.1). Catalysed by 4-alpha-glucanotransferase: malQ (P6897_15810).
  D-Glucose 1-phosphate <=> D-Glucose 6-phosphate (R08639, EC 5.4.2.2). Catalysed by phosphoglucomutase: pgm (P6897_03000).
  alpha,alpha'-Trehalose 6-phosphate => alpha,alpha-Trehalose. alpha,alpha'-Trehalose 6-phosphate + H2O <=> alpha,alpha-Trehalose + Orthophosphate (R02778, EC 3.1.3.12). Catalysed by trehalose 6-phosphate phosphatase: otsB (P6897_07340).
  Cellobiose => D-Glucose. Cellobiose + H2O <=> 2 D-Glucose (R00306, EC 3.2.1.21). Catalysed by beta-glucosidase: P6897_01075.
  Cellodextrin => Cellobiose + D-Glucose. Cellodextrin + (n-2) H2O <=> (n-2) D-Glucose + Cellobiose (R02887, EC 3.2.1.21). Catalysed by beta-glucosidase: P6897_01075.
  Maltose => D-Glucose + Amylose. Amylose + n D-Glucose <=> n Maltose (R05196, EC 2.4.1.25). Catalysed by 4-alpha-glucanotransferase: malQ.
  beta-D-Glucoside => D-Glucose. beta-D-Glucoside + H2O <=> D-Glucose + ROH (R03527, EC 3.2.1.21). Catalysed by beta-glucosidase: P6897_01075.

Modules complete in this genome
  Glycogen biosynthesis, glucose-1P => glycogen/starch (M00854)
